Fructoselysine and Psicoselysine Degradation (SMP0502109)

Organism: Escherichia coli O111:H- str. 11128
Category: Metabolite Pathway / Metabolic
Propagated by homology from SMP0002063

Description:
Fructosamines are compounds that result from glycation reactions between a sugar and a primary amine, followed by isomerization via the Amadori rearrangement. In fructoselysine degradation, fructoselysine firstly converts to 1-[(5-Amino-5-carboxypentyl)amino]-1-deoxyfructose by protein frlC, and then 1-[(5-Amino-5-carboxypentyl)amino]-1-deoxyfructose is transformed to fructoselysine-6-phosphate by fructoselysine kinase which is powered by ATP. Fructoselysine-6-phosphate finally degrades to β-D-Glucose 6-phosphate and L-lysine by fructoselysine 6-phosphate deglycase.

References:
PMID 9278503, PMID 16397293, PMID 16738553, PMID 12147680